AGORA2 Lactococcus garvieae IPLA 31405: Peptide metabolism
Organism: Lactococcus garvieae IPLA 31405
18 reactions and 3 genes.
Reactions are grouped by the subsystem they have in other AGORA2 strains.

1. Hydrolysis of L-alanyl-L-aspartate (ALAASP1c), EC 3.4.11.23
   L-alanyl-L-aspartate + Water <-> L-alanine + L-aspartate  (cytoplasm)
   Genes: Y7C_RS10015 or I6G86_RS04685 [WP_003134314.1] or Y7C_RS00080

2. Hydrolysis of L-alanyl-L-glutamine (ALAGLN1c), EC 3.4.11.23
   L-alanyl-L-glutamine + Water <-> L-alanine + L-glutamine  (cytoplasm)
   Genes: Y7C_RS10015 or I6G86_RS04685 [WP_003134314.1] or Y7C_RS00080

3. Hydrolysis of L-alanyl-L-glutamate (ALAGLU1c), EC 3.4.11.23
   L-alanyl-L-glutamate + Water <-> L-alanine + L-glutamate  (cytoplasm)
   Genes: Y7C_RS10015 or I6G86_RS04685 [WP_003134314.1] or Y7C_RS00080

4. Hydrolysis of L-alanylglycine (ALAGLY1c), EC 3.4.11.23
   L-alanylglycine + Water <-> L-alanine + Glycine  (cytoplasm)
   Genes: Y7C_RS10015 or I6G86_RS04685 [WP_003134314.1] or Y7C_RS00080

5. Hydrolysis of L-alanyl-L-histidine (ALAHIS1c), EC 3.4.11.23
   L-alanyl-L-histidine + Water <-> L-alanine + L-histidine  (cytoplasm)
   Genes: Y7C_RS10015 or I6G86_RS04685 [WP_003134314.1] or Y7C_RS00080

6. Hydrolysis of L-alanyl-L-leucine (ALALEU1c), EC 3.4.11.23
   L-alanyl-L-leucine + Water <-> L-alanine + L-leucine  (cytoplasm)
   Genes: Y7C_RS10015 or I6G86_RS04685 [WP_003134314.1] or Y7C_RS00080

7. Hydrolysis of L-alanyl-L-threonine (ALATHR1c), EC 3.4.11.23
   L-alanyl-L-threonine + Water <-> L-alanine + L-threonine  (cytoplasm)
   Genes: I6G86_RS04685 [WP_003134314.1] or Y7C_RS10015 or Y7C_RS00080

8. Hydrolysis of L-methionyl-L-alanine (METALA1c), EC 3.4.11.23
   Water + L-methionyl-L-alanine <-> L-alanine + L-methionine  (cytoplasm)
   Genes: Y7C_RS10015 or I6G86_RS04685 [WP_003134314.1] or Y7C_RS00080

9. Hydrolysis of Glycyl-L-methionine (GLYMET1c), EC 3.4.11.23
   Glycyl-L-methionine + Water <-> Glycine + L-methionine  (cytoplasm)
   Genes: Y7C_RS10015 or I6G86_RS04685 [WP_003134314.1] or Y7C_RS00080

10. Hydrolysis of Glycyl-L-asparagine (GLYASN1c), EC 3.4.11.23
   Glycyl-L-asparagine + Water <-> L-asparagine + Glycine  (cytoplasm)
   Genes: I6G86_RS04685 [WP_003134314.1] or Y7C_RS10015 or Y7C_RS00080

11. Hydrolysis of Glycyl-L-aspartate (GLYASP1c), EC 3.4.11.23
   Glycyl-L-aspartate + Water <-> L-aspartate + Glycine  (cytoplasm)
   Genes: I6G86_RS04685 [WP_003134314.1] or Y7C_RS10015 or Y7C_RS00080

12. Hydrolysis of Glycyl-L-glutamine (GLYGLN1c), EC 3.4.11.23
   Glycyl-L-glutamine + Water <-> L-glutamine + Glycine  (cytoplasm)
   Genes: Y7C_RS10015 or I6G86_RS04685 [WP_003134314.1] or Y7C_RS00080

13. Hydrolysis of Glycyl-L-glutamate (GLYGLU1c), EC 3.4.11.23
   Glycyl-L-glutamate + Water <-> L-glutamate + Glycine  (cytoplasm)
   Genes: I6G86_RS04685 [WP_003134314.1] or Y7C_RS10015 or Y7C_RS00080

14. Hydrolysis of Glycylleucine (GLYLEUHYDROc), EC 3.4.11.2
   Glycylleucine + Water <-> Glycine + L-leucine  (cytoplasm)
   Genes: I6G86_RS04685 [WP_003134314.1] or Y7C_RS10015 or Y7C_RS00080

15. Hydrolysis of Glycylphenylalanine (GLYPHEHYc), EC 3.4.11.2
   Glycylphenylalanine + Water <-> Glycine + L-phenylalanine  (cytoplasm)
   Genes: I6G86_RS04685 [WP_003134314.1] or Y7C_RS10015 or Y7C_RS00080

16. Hydrolysis of Prolylglycine (GLYPROPRO1c), EC 3.4.13.18
   Glycylproline + Water <-> Glycine + L-proline  (cytoplasm)
   Genes: I6G86_RS04685 [WP_003134314.1] or Y7C_RS10015 or Y7C_RS00080

17. Hydrolysis of Glycyl-L-tyrosine (GLYTYR1c), EC 3.4.11.23
   Glycyl-L-tyrosine + Water <-> Glycine + L-tyrosine  (cytoplasm)
   Genes: Y7C_RS10015 or I6G86_RS04685 [WP_003134314.1] or Y7C_RS00080

18. Gly-Cys aminopeptidase (AMPTASEGC)
   Gly-Cys + Water -> L-cysteine + Glycine  (cytoplasm)
   Genes: I6G86_RS04685 [WP_003134314.1] or Y7C_RS10015 or Y7C_RS00080

Genes: Y7C_RS10015, I6G86_RS04685, Y7C_RS00080